Organism: Caenorhabditis elegans

Reactions catalysed
PG(16:1(9Z)/18:1(9Z)) + CDP-DG(18:1(11Z)/20:3(8Z,11Z,14Z)) => CL(16:1(9Z)/18:1(9Z)/18:1(11Z)/20:3(8Z,11Z,14Z)) + Cytidine monophosphate
PG(16:1(9Z)/18:1(9Z)) + CDP-DG(18:1(11Z)/20:4(5Z,8Z,11Z,14Z)) => CL(16:1(9Z)/18:1(9Z)/18:1(11Z)/20:4(5Z,8Z,11Z,14Z)) + Cytidine monophosphate
PG(16:1(9Z)/18:1(9Z)) + CDP-DG(18:1(11Z)/20:4(8Z,11Z,14Z,17Z)) => CL(16:1(9Z)/18:1(9Z)/18:1(11Z)/20:4(8Z,11Z,14Z,17Z)) + Cytidine monophosphate
PG(16:1(9Z)/18:1(9Z)) + CDP-DG(18:1(11Z)/20:5(5Z,8Z,11Z,14Z,17Z)) => CL(16:1(9Z)/18:1(9Z)/18:1(11Z)/20:5(5Z,8Z,11Z,14Z,17Z)) + Cytidine monophosphate
PG(16:1(9Z)/18:1(9Z)) + CDP-DG(18:2(9Z,12Z)/18:2(9Z,12Z)) => CL(16:1(9Z)/18:1(9Z)/18:2(9Z,12Z)/18:2(9Z,12Z)) + Cytidine monophosphate
PG(16:1(9Z)/18:1(9Z)) + CDP-DG(18:2(9Z,12Z)/18:3(6Z,9Z,12Z)) => CL(16:1(9Z)/18:1(9Z)/18:2(9Z,12Z)/18:3(6Z,9Z,12Z)) + Cytidine monophosphate
PG(16:1(9Z)/18:1(9Z)) + CDP-DG(18:2(9Z,12Z)/18:3(9Z,12Z,15Z)) => CL(16:1(9Z)/18:1(9Z)/18:2(9Z,12Z)/18:3(9Z,12Z,15Z)) + Cytidine monophosphate
PG(16:1(9Z)/18:1(9Z)) + CDP-DG(18:2(9Z,12Z)/20:0) => CL(16:1(9Z)/18:1(9Z)/18:2(9Z,12Z)/20:0) + Cytidine monophosphate
PG(16:1(9Z)/18:1(9Z)) + CDP-DG(18:2(9Z,12Z)/20:3(5Z,8Z,11Z)) => CL(16:1(9Z)/18:1(9Z)/18:2(9Z,12Z)/20:3(5Z,8Z,11Z)) + Cytidine monophosphate
PG(16:1(9Z)/18:1(9Z)) + CDP-DG(18:2(9Z,12Z)/20:3(8Z,11Z,14Z)) => CL(16:1(9Z)/18:1(9Z)/18:2(9Z,12Z)/20:3(8Z,11Z,14Z)) + Cytidine monophosphate
PG(16:1(9Z)/18:1(9Z)) + CDP-DG(18:2(9Z,12Z)/20:4(5Z,8Z,11Z,14Z)) => CL(16:1(9Z)/18:1(9Z)/18:2(9Z,12Z)/20:4(5Z,8Z,11Z,14Z)) + Cytidine monophosphate
PG(16:1(9Z)/18:1(9Z)) + CDP-DG(18:2(9Z,12Z)/20:4(8Z,11Z,14Z,17Z)) => CL(16:1(9Z)/18:1(9Z)/18:2(9Z,12Z)/20:4(8Z,11Z,14Z,17Z)) + Cytidine monophosphate
PG(16:1(9Z)/18:1(9Z)) + CDP-DG(18:2(9Z,12Z)/20:5(5Z,8Z,11Z,14Z,17Z)) => CL(16:1(9Z)/18:1(9Z)/18:2(9Z,12Z)/20:5(5Z,8Z,11Z,14Z,17Z)) + Cytidine monophosphate
PG(16:1(9Z)/18:1(9Z)) + CDP-DG(18:3(6Z,9Z,12Z)/18:3(6Z,9Z,12Z)) => CL(16:1(9Z)/18:1(9Z)/18:3(6Z,9Z,12Z)/18:3(6Z,9Z,12Z)) + Cytidine monophosphate
PG(16:1(9Z)/18:1(9Z)) + CDP-DG(18:3(6Z,9Z,12Z)/18:3(9Z,12Z,15Z)) => CL(16:1(9Z)/18:1(9Z)/18:3(6Z,9Z,12Z)/18:3(9Z,12Z,15Z)) + Cytidine monophosphate
PG(16:1(9Z)/18:1(9Z)) + CDP-DG(18:3(6Z,9Z,12Z)/20:0) => CL(16:1(9Z)/18:1(9Z)/18:3(6Z,9Z,12Z)/20:0) + Cytidine monophosphate
PG(16:1(9Z)/18:1(9Z)) + CDP-DG(18:3(6Z,9Z,12Z)/20:3(5Z,8Z,11Z)) => CL(16:1(9Z)/18:1(9Z)/18:3(6Z,9Z,12Z)/20:3(5Z,8Z,11Z)) + Cytidine monophosphate
PG(16:1(9Z)/18:1(9Z)) + CDP-DG(18:3(6Z,9Z,12Z)/20:3(8Z,11Z,14Z)) => CL(16:1(9Z)/18:1(9Z)/18:3(6Z,9Z,12Z)/20:3(8Z,11Z,14Z)) + Cytidine monophosphate
PG(16:1(9Z)/18:1(9Z)) + CDP-DG(18:3(6Z,9Z,12Z)/20:4(5Z,8Z,11Z,14Z)) => CL(16:1(9Z)/18:1(9Z)/18:3(6Z,9Z,12Z)/20:4(5Z,8Z,11Z,14Z)) + Cytidine monophosphate
PG(16:1(9Z)/18:1(9Z)) + CDP-DG(18:3(6Z,9Z,12Z)/20:4(8Z,11Z,14Z,17Z)) => CL(16:1(9Z)/18:1(9Z)/18:3(6Z,9Z,12Z)/20:4(8Z,11Z,14Z,17Z)) + Cytidine monophosphate
PG(16:1(9Z)/18:1(9Z)) + CDP-DG(18:3(6Z,9Z,12Z)/20:5(5Z,8Z,11Z,14Z,17Z)) => CL(16:1(9Z)/18:1(9Z)/18:3(6Z,9Z,12Z)/20:5(5Z,8Z,11Z,14Z,17Z)) + Cytidine monophosphate
PG(16:1(9Z)/18:1(9Z)) + CDP-DG(18:3(9Z,12Z,15Z)/18:3(9Z,12Z,15Z)) => CL(16:1(9Z)/18:1(9Z)/18:3(9Z,12Z,15Z)/18:3(9Z,12Z,15Z)) + Cytidine monophosphate
PG(16:1(9Z)/18:1(9Z)) + CDP-DG(18:3(9Z,12Z,15Z)/20:0) => CL(16:1(9Z)/18:1(9Z)/18:3(9Z,12Z,15Z)/20:0) + Cytidine monophosphate
PG(16:1(9Z)/18:1(9Z)) + CDP-DG(18:3(9Z,12Z,15Z)/20:3(5Z,8Z,11Z)) => CL(16:1(9Z)/18:1(9Z)/18:3(9Z,12Z,15Z)/20:3(5Z,8Z,11Z)) + Cytidine monophosphate
PG(16:1(9Z)/18:1(9Z)) + CDP-DG(18:3(9Z,12Z,15Z)/20:3(8Z,11Z,14Z)) => CL(16:1(9Z)/18:1(9Z)/18:3(9Z,12Z,15Z)/20:3(8Z,11Z,14Z)) + Cytidine monophosphate
PG(16:1(9Z)/18:1(9Z)) + CDP-DG(18:3(9Z,12Z,15Z)/20:4(5Z,8Z,11Z,14Z)) => CL(16:1(9Z)/18:1(9Z)/18:3(9Z,12Z,15Z)/20:4(5Z,8Z,11Z,14Z)) + Cytidine monophosphate
PG(16:1(9Z)/18:1(9Z)) + CDP-DG(18:3(9Z,12Z,15Z)/20:4(8Z,11Z,14Z,17Z)) => CL(16:1(9Z)/18:1(9Z)/18:3(9Z,12Z,15Z)/20:4(8Z,11Z,14Z,17Z)) + Cytidine monophosphate
PG(16:1(9Z)/18:1(9Z)) + CDP-DG(18:3(9Z,12Z,15Z)/20:5(5Z,8Z,11Z,14Z,17Z)) => CL(16:1(9Z)/18:1(9Z)/18:3(9Z,12Z,15Z)/20:5(5Z,8Z,11Z,14Z,17Z)) + Cytidine monophosphate
PG(16:1(9Z)/18:1(9Z)) + CDP-DG(20:0/20:0) => CL(16:1(9Z)/18:1(9Z)/20:0/20:0) + Cytidine monophosphate
PG(16:1(9Z)/18:1(9Z)) + CDP-DG(20:0/20:3(5Z,8Z,11Z)) => CL(16:1(9Z)/18:1(9Z)/20:0/20:3(5Z,8Z,11Z)) + Cytidine monophosphate
PG(16:1(9Z)/18:1(9Z)) + CDP-DG(20:0/20:3(8Z,11Z,14Z)) => CL(16:1(9Z)/18:1(9Z)/20:0/20:3(8Z,11Z,14Z)) + Cytidine monophosphate
PG(16:1(9Z)/18:1(9Z)) + CDP-DG(20:0/20:4(5Z,8Z,11Z,14Z)) => CL(16:1(9Z)/18:1(9Z)/20:0/20:4(5Z,8Z,11Z,14Z)) + Cytidine monophosphate
PG(16:1(9Z)/18:1(9Z)) + CDP-DG(20:0/20:4(8Z,11Z,14Z,17Z)) => CL(16:1(9Z)/18:1(9Z)/20:0/20:4(8Z,11Z,14Z,17Z)) + Cytidine monophosphate
PG(16:1(9Z)/18:1(9Z)) + CDP-DG(20:0/20:5(5Z,8Z,11Z,14Z,17Z)) => CL(16:1(9Z)/18:1(9Z)/20:0/20:5(5Z,8Z,11Z,14Z,17Z)) + Cytidine monophosphate
PG(16:1(9Z)/18:1(9Z)) + CDP-DG(20:3(5Z,8Z,11Z)/20:3(5Z,8Z,11Z)) => CL(16:1(9Z)/18:1(9Z)/20:3(5Z,8Z,11Z)/20:3(5Z,8Z,11Z)) + Cytidine monophosphate
PG(16:1(9Z)/18:1(9Z)) + CDP-DG(20:3(5Z,8Z,11Z)/20:3(8Z,11Z,14Z)) => CL(16:1(9Z)/18:1(9Z)/20:3(5Z,8Z,11Z)/20:3(8Z,11Z,14Z)) + Cytidine monophosphate
PG(16:1(9Z)/18:1(9Z)) + CDP-DG(20:3(5Z,8Z,11Z)/20:4(5Z,8Z,11Z,14Z)) => CL(16:1(9Z)/18:1(9Z)/20:3(5Z,8Z,11Z)/20:4(5Z,8Z,11Z,14Z)) + Cytidine monophosphate
PG(16:1(9Z)/18:1(9Z)) + CDP-DG(20:3(5Z,8Z,11Z)/20:4(8Z,11Z,14Z,17Z)) => CL(16:1(9Z)/18:1(9Z)/20:3(5Z,8Z,11Z)/20:4(8Z,11Z,14Z,17Z)) + Cytidine monophosphate
PG(16:1(9Z)/18:1(9Z)) + CDP-DG(20:3(5Z,8Z,11Z)/20:5(5Z,8Z,11Z,14Z,17Z)) => CL(16:1(9Z)/18:1(9Z)/20:3(5Z,8Z,11Z)/20:5(5Z,8Z,11Z,14Z,17Z)) + Cytidine monophosphate
PG(16:1(9Z)/18:1(9Z)) + CDP-DG(20:3(8Z,11Z,14Z)/20:3(8Z,11Z,14Z)) => CL(16:1(9Z)/18:1(9Z)/20:3(8Z,11Z,14Z)/20:3(8Z,11Z,14Z)) + Cytidine monophosphate
PG(16:1(9Z)/18:1(9Z)) + CDP-DG(20:3(8Z,11Z,14Z)/20:4(5Z,8Z,11Z,14Z)) => CL(16:1(9Z)/18:1(9Z)/20:3(8Z,11Z,14Z)/20:4(5Z,8Z,11Z,14Z)) + Cytidine monophosphate
PG(16:1(9Z)/18:1(9Z)) + CDP-DG(20:3(8Z,11Z,14Z)/20:4(8Z,11Z,14Z,17Z)) => CL(16:1(9Z)/18:1(9Z)/20:3(8Z,11Z,14Z)/20:4(8Z,11Z,14Z,17Z)) + Cytidine monophosphate
PG(16:1(9Z)/18:1(9Z)) + CDP-DG(20:3(8Z,11Z,14Z)/20:5(5Z,8Z,11Z,14Z,17Z)) => CL(16:1(9Z)/18:1(9Z)/20:3(8Z,11Z,14Z)/20:5(5Z,8Z,11Z,14Z,17Z)) + Cytidine monophosphate
PG(16:1(9Z)/18:1(9Z)) + CDP-DG(20:4(5Z,8Z,11Z,14Z)/20:4(5Z,8Z,11Z,14Z)) => CL(16:1(9Z)/18:1(9Z)/20:4(5Z,8Z,11Z,14Z)/20:4(5Z,8Z,11Z,14Z)) + Cytidine monophosphate
PG(16:1(9Z)/18:1(9Z)) + CDP-DG(20:4(5Z,8Z,11Z,14Z)/20:4(8Z,11Z,14Z,17Z)) => CL(16:1(9Z)/18:1(9Z)/20:4(5Z,8Z,11Z,14Z)/20:4(8Z,11Z,14Z,17Z)) + Cytidine monophosphate
PG(16:1(9Z)/18:1(9Z)) + CDP-DG(20:4(5Z,8Z,11Z,14Z)/20:5(5Z,8Z,11Z,14Z,17Z)) => CL(16:1(9Z)/18:1(9Z)/20:4(5Z,8Z,11Z,14Z)/20:5(5Z,8Z,11Z,14Z,17Z)) + Cytidine monophosphate
PG(16:1(9Z)/18:1(9Z)) + CDP-DG(20:4(8Z,11Z,14Z,17Z)/20:4(8Z,11Z,14Z,17Z)) => CL(16:1(9Z)/18:1(9Z)/20:4(8Z,11Z,14Z,17Z)/20:4(8Z,11Z,14Z,17Z)) + Cytidine monophosphate
PG(16:1(9Z)/18:1(9Z)) + CDP-DG(20:4(8Z,11Z,14Z,17Z)/20:5(5Z,8Z,11Z,14Z,17Z)) => CL(16:1(9Z)/18:1(9Z)/20:4(8Z,11Z,14Z,17Z)/20:5(5Z,8Z,11Z,14Z,17Z)) + Cytidine monophosphate
PG(16:1(9Z)/18:1(9Z)) + CDP-DG(20:5(5Z,8Z,11Z,14Z,17Z)/20:5(5Z,8Z,11Z,14Z,17Z)) => CL(16:1(9Z)/18:1(9Z)/20:5(5Z,8Z,11Z,14Z,17Z)/20:5(5Z,8Z,11Z,14Z,17Z)) + Cytidine monophosphate
PG(16:1(9Z)/18:1(11Z)) + CDP-DG(18:1(11Z)/18:1(11Z)) => CL(16:1(9Z)/18:1(11Z)/18:1(11Z)/18:1(11Z)) + Cytidine monophosphate
PG(16:1(9Z)/18:1(11Z)) + CDP-DG(18:1(11Z)/18:2(9Z,12Z)) => CL(16:1(9Z)/18:1(11Z)/18:1(11Z)/18:2(9Z,12Z)) + Cytidine monophosphate
PG(16:1(9Z)/18:1(11Z)) + CDP-DG(18:1(11Z)/18:3(6Z,9Z,12Z)) => CL(16:1(9Z)/18:1(11Z)/18:1(11Z)/18:3(6Z,9Z,12Z)) + Cytidine monophosphate
PG(16:1(9Z)/18:1(11Z)) + CDP-DG(18:1(11Z)/18:3(9Z,12Z,15Z)) => CL(16:1(9Z)/18:1(11Z)/18:1(11Z)/18:3(9Z,12Z,15Z)) + Cytidine monophosphate
PG(16:1(9Z)/18:1(11Z)) + CDP-DG(18:1(11Z)/20:0) => CL(16:1(9Z)/18:1(11Z)/18:1(11Z)/20:0) + Cytidine monophosphate
PG(16:1(9Z)/18:1(11Z)) + CDP-DG(18:1(11Z)/20:3(5Z,8Z,11Z)) => CL(16:1(9Z)/18:1(11Z)/18:1(11Z)/20:3(5Z,8Z,11Z)) + Cytidine monophosphate
PG(16:1(9Z)/18:1(11Z)) + CDP-DG(18:1(11Z)/20:3(8Z,11Z,14Z)) => CL(16:1(9Z)/18:1(11Z)/18:1(11Z)/20:3(8Z,11Z,14Z)) + Cytidine monophosphate
PG(16:1(9Z)/18:1(11Z)) + CDP-DG(18:1(11Z)/20:4(5Z,8Z,11Z,14Z)) => CL(16:1(9Z)/18:1(11Z)/18:1(11Z)/20:4(5Z,8Z,11Z,14Z)) + Cytidine monophosphate
PG(16:1(9Z)/18:1(11Z)) + CDP-DG(18:1(11Z)/20:4(8Z,11Z,14Z,17Z)) => CL(16:1(9Z)/18:1(11Z)/18:1(11Z)/20:4(8Z,11Z,14Z,17Z)) + Cytidine monophosphate
PG(16:1(9Z)/18:1(11Z)) + CDP-DG(18:1(11Z)/20:5(5Z,8Z,11Z,14Z,17Z)) => CL(16:1(9Z)/18:1(11Z)/18:1(11Z)/20:5(5Z,8Z,11Z,14Z,17Z)) + Cytidine monophosphate
PG(16:1(9Z)/18:1(11Z)) + CDP-DG(18:2(9Z,12Z)/18:2(9Z,12Z)) => CL(16:1(9Z)/18:1(11Z)/18:2(9Z,12Z)/18:2(9Z,12Z)) + Cytidine monophosphate
PG(16:1(9Z)/18:1(11Z)) + CDP-DG(18:2(9Z,12Z)/18:3(6Z,9Z,12Z)) => CL(16:1(9Z)/18:1(11Z)/18:2(9Z,12Z)/18:3(6Z,9Z,12Z)) + Cytidine monophosphate
PG(16:1(9Z)/18:1(11Z)) + CDP-DG(18:2(9Z,12Z)/18:3(9Z,12Z,15Z)) => CL(16:1(9Z)/18:1(11Z)/18:2(9Z,12Z)/18:3(9Z,12Z,15Z)) + Cytidine monophosphate
PG(16:1(9Z)/18:1(11Z)) + CDP-DG(18:2(9Z,12Z)/20:0) => CL(16:1(9Z)/18:1(11Z)/18:2(9Z,12Z)/20:0) + Cytidine monophosphate
PG(16:1(9Z)/18:1(11Z)) + CDP-DG(18:2(9Z,12Z)/20:3(5Z,8Z,11Z)) => CL(16:1(9Z)/18:1(11Z)/18:2(9Z,12Z)/20:3(5Z,8Z,11Z)) + Cytidine monophosphate
PG(16:1(9Z)/18:1(11Z)) + CDP-DG(18:2(9Z,12Z)/20:3(8Z,11Z,14Z)) => CL(16:1(9Z)/18:1(11Z)/18:2(9Z,12Z)/20:3(8Z,11Z,14Z)) + Cytidine monophosphate
PG(16:1(9Z)/18:1(11Z)) + CDP-DG(18:2(9Z,12Z)/20:4(5Z,8Z,11Z,14Z)) => CL(16:1(9Z)/18:1(11Z)/18:2(9Z,12Z)/20:4(5Z,8Z,11Z,14Z)) + Cytidine monophosphate
PG(16:1(9Z)/18:1(11Z)) + CDP-DG(18:2(9Z,12Z)/20:4(8Z,11Z,14Z,17Z)) => CL(16:1(9Z)/18:1(11Z)/18:2(9Z,12Z)/20:4(8Z,11Z,14Z,17Z)) + Cytidine monophosphate
PG(16:1(9Z)/18:1(11Z)) + CDP-DG(18:2(9Z,12Z)/20:5(5Z,8Z,11Z,14Z,17Z)) => CL(16:1(9Z)/18:1(11Z)/18:2(9Z,12Z)/20:5(5Z,8Z,11Z,14Z,17Z)) + Cytidine monophosphate
PG(16:1(9Z)/18:1(11Z)) + CDP-DG(18:3(6Z,9Z,12Z)/18:3(6Z,9Z,12Z)) => CL(16:1(9Z)/18:1(11Z)/18:3(6Z,9Z,12Z)/18:3(6Z,9Z,12Z)) + Cytidine monophosphate
PG(16:1(9Z)/18:1(11Z)) + CDP-DG(18:3(6Z,9Z,12Z)/18:3(9Z,12Z,15Z)) => CL(16:1(9Z)/18:1(11Z)/18:3(6Z,9Z,12Z)/18:3(9Z,12Z,15Z)) + Cytidine monophosphate
PG(16:1(9Z)/18:1(11Z)) + CDP-DG(18:3(6Z,9Z,12Z)/20:0) => CL(16:1(9Z)/18:1(11Z)/18:3(6Z,9Z,12Z)/20:0) + Cytidine monophosphate
PG(16:1(9Z)/18:1(11Z)) + CDP-DG(18:3(6Z,9Z,12Z)/20:3(5Z,8Z,11Z)) => CL(16:1(9Z)/18:1(11Z)/18:3(6Z,9Z,12Z)/20:3(5Z,8Z,11Z)) + Cytidine monophosphate
PG(16:1(9Z)/18:1(11Z)) + CDP-DG(18:3(6Z,9Z,12Z)/20:3(8Z,11Z,14Z)) => CL(16:1(9Z)/18:1(11Z)/18:3(6Z,9Z,12Z)/20:3(8Z,11Z,14Z)) + Cytidine monophosphate
PG(16:1(9Z)/18:1(11Z)) + CDP-DG(18:3(6Z,9Z,12Z)/20:4(5Z,8Z,11Z,14Z)) => CL(16:1(9Z)/18:1(11Z)/18:3(6Z,9Z,12Z)/20:4(5Z,8Z,11Z,14Z)) + Cytidine monophosphate
PG(16:1(9Z)/18:1(11Z)) + CDP-DG(18:3(6Z,9Z,12Z)/20:4(8Z,11Z,14Z,17Z)) => CL(16:1(9Z)/18:1(11Z)/18:3(6Z,9Z,12Z)/20:4(8Z,11Z,14Z,17Z)) + Cytidine monophosphate
PG(16:1(9Z)/18:1(11Z)) + CDP-DG(18:3(6Z,9Z,12Z)/20:5(5Z,8Z,11Z,14Z,17Z)) => CL(16:1(9Z)/18:1(11Z)/18:3(6Z,9Z,12Z)/20:5(5Z,8Z,11Z,14Z,17Z)) + Cytidine monophosphate
PG(16:1(9Z)/18:1(11Z)) + CDP-DG(18:3(9Z,12Z,15Z)/18:3(9Z,12Z,15Z)) => CL(16:1(9Z)/18:1(11Z)/18:3(9Z,12Z,15Z)/18:3(9Z,12Z,15Z)) + Cytidine monophosphate
PG(16:1(9Z)/18:1(11Z)) + CDP-DG(18:3(9Z,12Z,15Z)/20:0) => CL(16:1(9Z)/18:1(11Z)/18:3(9Z,12Z,15Z)/20:0) + Cytidine monophosphate
PG(16:1(9Z)/18:1(11Z)) + CDP-DG(18:3(9Z,12Z,15Z)/20:3(5Z,8Z,11Z)) => CL(16:1(9Z)/18:1(11Z)/18:3(9Z,12Z,15Z)/20:3(5Z,8Z,11Z)) + Cytidine monophosphate
PG(16:1(9Z)/18:1(11Z)) + CDP-DG(18:3(9Z,12Z,15Z)/20:3(8Z,11Z,14Z)) => CL(16:1(9Z)/18:1(11Z)/18:3(9Z,12Z,15Z)/20:3(8Z,11Z,14Z)) + Cytidine monophosphate
PG(16:1(9Z)/18:1(11Z)) + CDP-DG(18:3(9Z,12Z,15Z)/20:4(5Z,8Z,11Z,14Z)) => CL(16:1(9Z)/18:1(11Z)/18:3(9Z,12Z,15Z)/20:4(5Z,8Z,11Z,14Z)) + Cytidine monophosphate
PG(16:1(9Z)/18:1(11Z)) + CDP-DG(18:3(9Z,12Z,15Z)/20:4(8Z,11Z,14Z,17Z)) => CL(16:1(9Z)/18:1(11Z)/18:3(9Z,12Z,15Z)/20:4(8Z,11Z,14Z,17Z)) + Cytidine monophosphate
PG(16:1(9Z)/18:1(11Z)) + CDP-DG(18:3(9Z,12Z,15Z)/20:5(5Z,8Z,11Z,14Z,17Z)) => CL(16:1(9Z)/18:1(11Z)/18:3(9Z,12Z,15Z)/20:5(5Z,8Z,11Z,14Z,17Z)) + Cytidine monophosphate
PG(16:1(9Z)/18:1(11Z)) + CDP-DG(20:0/20:0) => CL(16:1(9Z)/18:1(11Z)/20:0/20:0) + Cytidine monophosphate
PG(16:1(9Z)/18:1(11Z)) + CDP-DG(20:0/20:3(5Z,8Z,11Z)) => CL(16:1(9Z)/18:1(11Z)/20:0/20:3(5Z,8Z,11Z)) + Cytidine monophosphate
PG(16:1(9Z)/18:1(11Z)) + CDP-DG(20:0/20:3(8Z,11Z,14Z)) => CL(16:1(9Z)/18:1(11Z)/20:0/20:3(8Z,11Z,14Z)) + Cytidine monophosphate
PG(16:1(9Z)/18:1(11Z)) + CDP-DG(20:0/20:4(5Z,8Z,11Z,14Z)) => CL(16:1(9Z)/18:1(11Z)/20:0/20:4(5Z,8Z,11Z,14Z)) + Cytidine monophosphate
PG(16:1(9Z)/18:1(11Z)) + CDP-DG(20:0/20:4(8Z,11Z,14Z,17Z)) => CL(16:1(9Z)/18:1(11Z)/20:0/20:4(8Z,11Z,14Z,17Z)) + Cytidine monophosphate
PG(16:1(9Z)/18:1(11Z)) + CDP-DG(20:0/20:5(5Z,8Z,11Z,14Z,17Z)) => CL(16:1(9Z)/18:1(11Z)/20:0/20:5(5Z,8Z,11Z,14Z,17Z)) + Cytidine monophosphate
PG(16:1(9Z)/18:1(11Z)) + CDP-DG(20:3(5Z,8Z,11Z)/20:3(5Z,8Z,11Z)) => CL(16:1(9Z)/18:1(11Z)/20:3(5Z,8Z,11Z)/20:3(5Z,8Z,11Z)) + Cytidine monophosphate
PG(16:1(9Z)/18:1(11Z)) + CDP-DG(20:3(5Z,8Z,11Z)/20:3(8Z,11Z,14Z)) => CL(16:1(9Z)/18:1(11Z)/20:3(5Z,8Z,11Z)/20:3(8Z,11Z,14Z)) + Cytidine monophosphate
PG(16:1(9Z)/18:1(11Z)) + CDP-DG(20:3(5Z,8Z,11Z)/20:4(5Z,8Z,11Z,14Z)) => CL(16:1(9Z)/18:1(11Z)/20:3(5Z,8Z,11Z)/20:4(5Z,8Z,11Z,14Z)) + Cytidine monophosphate
PG(16:1(9Z)/18:1(11Z)) + CDP-DG(20:3(5Z,8Z,11Z)/20:4(8Z,11Z,14Z,17Z)) => CL(16:1(9Z)/18:1(11Z)/20:3(5Z,8Z,11Z)/20:4(8Z,11Z,14Z,17Z)) + Cytidine monophosphate
PG(16:1(9Z)/18:1(11Z)) + CDP-DG(20:3(5Z,8Z,11Z)/20:5(5Z,8Z,11Z,14Z,17Z)) => CL(16:1(9Z)/18:1(11Z)/20:3(5Z,8Z,11Z)/20:5(5Z,8Z,11Z,14Z,17Z)) + Cytidine monophosphate
PG(16:1(9Z)/18:1(11Z)) + CDP-DG(20:3(8Z,11Z,14Z)/20:3(8Z,11Z,14Z)) => CL(16:1(9Z)/18:1(11Z)/20:3(8Z,11Z,14Z)/20:3(8Z,11Z,14Z)) + Cytidine monophosphate
PG(16:1(9Z)/18:1(11Z)) + CDP-DG(20:3(8Z,11Z,14Z)/20:4(5Z,8Z,11Z,14Z)) => CL(16:1(9Z)/18:1(11Z)/20:3(8Z,11Z,14Z)/20:4(5Z,8Z,11Z,14Z)) + Cytidine monophosphate
PG(16:1(9Z)/18:1(11Z)) + CDP-DG(20:3(8Z,11Z,14Z)/20:4(8Z,11Z,14Z,17Z)) => CL(16:1(9Z)/18:1(11Z)/20:3(8Z,11Z,14Z)/20:4(8Z,11Z,14Z,17Z)) + Cytidine monophosphate
PG(16:1(9Z)/18:1(11Z)) + CDP-DG(20:3(8Z,11Z,14Z)/20:5(5Z,8Z,11Z,14Z,17Z)) => CL(16:1(9Z)/18:1(11Z)/20:3(8Z,11Z,14Z)/20:5(5Z,8Z,11Z,14Z,17Z)) + Cytidine monophosphate
PG(16:1(9Z)/18:1(11Z)) + CDP-DG(20:4(5Z,8Z,11Z,14Z)/20:4(5Z,8Z,11Z,14Z)) => CL(16:1(9Z)/18:1(11Z)/20:4(5Z,8Z,11Z,14Z)/20:4(5Z,8Z,11Z,14Z)) + Cytidine monophosphate
PG(16:1(9Z)/18:1(11Z)) + CDP-DG(20:4(5Z,8Z,11Z,14Z)/20:4(8Z,11Z,14Z,17Z)) => CL(16:1(9Z)/18:1(11Z)/20:4(5Z,8Z,11Z,14Z)/20:4(8Z,11Z,14Z,17Z)) + Cytidine monophosphate
PG(16:1(9Z)/18:1(11Z)) + CDP-DG(20:4(5Z,8Z,11Z,14Z)/20:5(5Z,8Z,11Z,14Z,17Z)) => CL(16:1(9Z)/18:1(11Z)/20:4(5Z,8Z,11Z,14Z)/20:5(5Z,8Z,11Z,14Z,17Z)) + Cytidine monophosphate
PG(16:1(9Z)/18:1(11Z)) + CDP-DG(20:4(8Z,11Z,14Z,17Z)/20:4(8Z,11Z,14Z,17Z)) => CL(16:1(9Z)/18:1(11Z)/20:4(8Z,11Z,14Z,17Z)/20:4(8Z,11Z,14Z,17Z)) + Cytidine monophosphate
PG(16:1(9Z)/18:1(11Z)) + CDP-DG(20:4(8Z,11Z,14Z,17Z)/20:5(5Z,8Z,11Z,14Z,17Z)) => CL(16:1(9Z)/18:1(11Z)/20:4(8Z,11Z,14Z,17Z)/20:5(5Z,8Z,11Z,14Z,17Z)) + Cytidine monophosphate
PG(16:1(9Z)/18:1(11Z)) + CDP-DG(20:5(5Z,8Z,11Z,14Z,17Z)/20:5(5Z,8Z,11Z,14Z,17Z)) => CL(16:1(9Z)/18:1(11Z)/20:5(5Z,8Z,11Z,14Z,17Z)/20:5(5Z,8Z,11Z,14Z,17Z)) + Cytidine monophosphate
PG(16:1(9Z)/18:2(9Z,12Z)) + CDP-DG(18:2(9Z,12Z)/18:2(9Z,12Z)) => CL(16:1(9Z)/18:2(9Z,12Z)/18:2(9Z,12Z)/18:2(9Z,12Z)) + Cytidine monophosphate
PG(16:1(9Z)/18:2(9Z,12Z)) + CDP-DG(18:2(9Z,12Z)/18:3(6Z,9Z,12Z)) => CL(16:1(9Z)/18:2(9Z,12Z)/18:2(9Z,12Z)/18:3(6Z,9Z,12Z)) + Cytidine monophosphate
PG(16:1(9Z)/18:2(9Z,12Z)) + CDP-DG(18:2(9Z,12Z)/18:3(9Z,12Z,15Z)) => CL(16:1(9Z)/18:2(9Z,12Z)/18:2(9Z,12Z)/18:3(9Z,12Z,15Z)) + Cytidine monophosphate
PG(16:1(9Z)/18:2(9Z,12Z)) + CDP-DG(18:2(9Z,12Z)/20:0) => CL(16:1(9Z)/18:2(9Z,12Z)/18:2(9Z,12Z)/20:0) + Cytidine monophosphate
PG(16:1(9Z)/18:2(9Z,12Z)) + CDP-DG(18:2(9Z,12Z)/20:3(5Z,8Z,11Z)) => CL(16:1(9Z)/18:2(9Z,12Z)/18:2(9Z,12Z)/20:3(5Z,8Z,11Z)) + Cytidine monophosphate
PG(16:1(9Z)/18:2(9Z,12Z)) + CDP-DG(18:2(9Z,12Z)/20:3(8Z,11Z,14Z)) => CL(16:1(9Z)/18:2(9Z,12Z)/18:2(9Z,12Z)/20:3(8Z,11Z,14Z)) + Cytidine monophosphate
PG(16:1(9Z)/18:2(9Z,12Z)) + CDP-DG(18:2(9Z,12Z)/20:4(5Z,8Z,11Z,14Z)) => CL(16:1(9Z)/18:2(9Z,12Z)/18:2(9Z,12Z)/20:4(5Z,8Z,11Z,14Z)) + Cytidine monophosphate
PG(16:1(9Z)/18:2(9Z,12Z)) + CDP-DG(18:2(9Z,12Z)/20:4(8Z,11Z,14Z,17Z)) => CL(16:1(9Z)/18:2(9Z,12Z)/18:2(9Z,12Z)/20:4(8Z,11Z,14Z,17Z)) + Cytidine monophosphate
PG(16:1(9Z)/18:2(9Z,12Z)) + CDP-DG(18:2(9Z,12Z)/20:5(5Z,8Z,11Z,14Z,17Z)) => CL(16:1(9Z)/18:2(9Z,12Z)/18:2(9Z,12Z)/20:5(5Z,8Z,11Z,14Z,17Z)) + Cytidine monophosphate
PG(16:1(9Z)/18:2(9Z,12Z)) + CDP-DG(18:3(6Z,9Z,12Z)/18:3(6Z,9Z,12Z)) => CL(16:1(9Z)/18:2(9Z,12Z)/18:3(6Z,9Z,12Z)/18:3(6Z,9Z,12Z)) + Cytidine monophosphate
PG(16:1(9Z)/18:2(9Z,12Z)) + CDP-DG(18:3(6Z,9Z,12Z)/18:3(9Z,12Z,15Z)) => CL(16:1(9Z)/18:2(9Z,12Z)/18:3(6Z,9Z,12Z)/18:3(9Z,12Z,15Z)) + Cytidine monophosphate
PG(16:1(9Z)/18:2(9Z,12Z)) + CDP-DG(18:3(6Z,9Z,12Z)/20:0) => CL(16:1(9Z)/18:2(9Z,12Z)/18:3(6Z,9Z,12Z)/20:0) + Cytidine monophosphate
PG(16:1(9Z)/18:2(9Z,12Z)) + CDP-DG(18:3(6Z,9Z,12Z)/20:3(5Z,8Z,11Z)) => CL(16:1(9Z)/18:2(9Z,12Z)/18:3(6Z,9Z,12Z)/20:3(5Z,8Z,11Z)) + Cytidine monophosphate
PG(16:1(9Z)/18:2(9Z,12Z)) + CDP-DG(18:3(6Z,9Z,12Z)/20:3(8Z,11Z,14Z)) => CL(16:1(9Z)/18:2(9Z,12Z)/18:3(6Z,9Z,12Z)/20:3(8Z,11Z,14Z)) + Cytidine monophosphate
PG(16:1(9Z)/18:2(9Z,12Z)) + CDP-DG(18:3(6Z,9Z,12Z)/20:4(5Z,8Z,11Z,14Z)) => CL(16:1(9Z)/18:2(9Z,12Z)/18:3(6Z,9Z,12Z)/20:4(5Z,8Z,11Z,14Z)) + Cytidine monophosphate
PG(16:1(9Z)/18:2(9Z,12Z)) + CDP-DG(18:3(6Z,9Z,12Z)/20:4(8Z,11Z,14Z,17Z)) => CL(16:1(9Z)/18:2(9Z,12Z)/18:3(6Z,9Z,12Z)/20:4(8Z,11Z,14Z,17Z)) + Cytidine monophosphate
PG(16:1(9Z)/18:2(9Z,12Z)) + CDP-DG(18:3(6Z,9Z,12Z)/20:5(5Z,8Z,11Z,14Z,17Z)) => CL(16:1(9Z)/18:2(9Z,12Z)/18:3(6Z,9Z,12Z)/20:5(5Z,8Z,11Z,14Z,17Z)) + Cytidine monophosphate
PG(16:1(9Z)/18:2(9Z,12Z)) + CDP-DG(18:3(9Z,12Z,15Z)/18:3(9Z,12Z,15Z)) => CL(16:1(9Z)/18:2(9Z,12Z)/18:3(9Z,12Z,15Z)/18:3(9Z,12Z,15Z)) + Cytidine monophosphate
PG(16:1(9Z)/18:2(9Z,12Z)) + CDP-DG(18:3(9Z,12Z,15Z)/20:0) => CL(16:1(9Z)/18:2(9Z,12Z)/18:3(9Z,12Z,15Z)/20:0) + Cytidine monophosphate
PG(16:1(9Z)/18:2(9Z,12Z)) + CDP-DG(18:3(9Z,12Z,15Z)/20:3(5Z,8Z,11Z)) => CL(16:1(9Z)/18:2(9Z,12Z)/18:3(9Z,12Z,15Z)/20:3(5Z,8Z,11Z)) + Cytidine monophosphate
PG(16:1(9Z)/18:2(9Z,12Z)) + CDP-DG(18:3(9Z,12Z,15Z)/20:3(8Z,11Z,14Z)) => CL(16:1(9Z)/18:2(9Z,12Z)/18:3(9Z,12Z,15Z)/20:3(8Z,11Z,14Z)) + Cytidine monophosphate
PG(16:1(9Z)/18:2(9Z,12Z)) + CDP-DG(18:3(9Z,12Z,15Z)/20:4(5Z,8Z,11Z,14Z)) => CL(16:1(9Z)/18:2(9Z,12Z)/18:3(9Z,12Z,15Z)/20:4(5Z,8Z,11Z,14Z)) + Cytidine monophosphate
PG(16:1(9Z)/18:2(9Z,12Z)) + CDP-DG(18:3(9Z,12Z,15Z)/20:4(8Z,11Z,14Z,17Z)) => CL(16:1(9Z)/18:2(9Z,12Z)/18:3(9Z,12Z,15Z)/20:4(8Z,11Z,14Z,17Z)) + Cytidine monophosphate
PG(16:1(9Z)/18:2(9Z,12Z)) + CDP-DG(18:3(9Z,12Z,15Z)/20:5(5Z,8Z,11Z,14Z,17Z)) => CL(16:1(9Z)/18:2(9Z,12Z)/18:3(9Z,12Z,15Z)/20:5(5Z,8Z,11Z,14Z,17Z)) + Cytidine monophosphate
PG(16:1(9Z)/18:2(9Z,12Z)) + CDP-DG(20:0/20:0) => CL(16:1(9Z)/18:2(9Z,12Z)/20:0/20:0) + Cytidine monophosphate
PG(16:1(9Z)/18:2(9Z,12Z)) + CDP-DG(20:0/20:3(5Z,8Z,11Z)) => CL(16:1(9Z)/18:2(9Z,12Z)/20:0/20:3(5Z,8Z,11Z)) + Cytidine monophosphate
PG(16:1(9Z)/18:2(9Z,12Z)) + CDP-DG(20:0/20:3(8Z,11Z,14Z)) => CL(16:1(9Z)/18:2(9Z,12Z)/20:0/20:3(8Z,11Z,14Z)) + Cytidine monophosphate
PG(16:1(9Z)/18:2(9Z,12Z)) + CDP-DG(20:0/20:4(5Z,8Z,11Z,14Z)) => CL(16:1(9Z)/18:2(9Z,12Z)/20:0/20:4(5Z,8Z,11Z,14Z)) + Cytidine monophosphate
PG(16:1(9Z)/18:2(9Z,12Z)) + CDP-DG(20:0/20:4(8Z,11Z,14Z,17Z)) => CL(16:1(9Z)/18:2(9Z,12Z)/20:0/20:4(8Z,11Z,14Z,17Z)) + Cytidine monophosphate
PG(16:1(9Z)/18:2(9Z,12Z)) + CDP-DG(20:0/20:5(5Z,8Z,11Z,14Z,17Z)) => CL(16:1(9Z)/18:2(9Z,12Z)/20:0/20:5(5Z,8Z,11Z,14Z,17Z)) + Cytidine monophosphate
PG(16:1(9Z)/18:2(9Z,12Z)) + CDP-DG(20:3(5Z,8Z,11Z)/20:3(5Z,8Z,11Z)) => CL(16:1(9Z)/18:2(9Z,12Z)/20:3(5Z,8Z,11Z)/20:3(5Z,8Z,11Z)) + Cytidine monophosphate
PG(16:1(9Z)/18:2(9Z,12Z)) + CDP-DG(20:3(5Z,8Z,11Z)/20:3(8Z,11Z,14Z)) => CL(16:1(9Z)/18:2(9Z,12Z)/20:3(5Z,8Z,11Z)/20:3(8Z,11Z,14Z)) + Cytidine monophosphate
PG(16:1(9Z)/18:2(9Z,12Z)) + CDP-DG(20:3(5Z,8Z,11Z)/20:4(5Z,8Z,11Z,14Z)) => CL(16:1(9Z)/18:2(9Z,12Z)/20:3(5Z,8Z,11Z)/20:4(5Z,8Z,11Z,14Z)) + Cytidine monophosphate
PG(16:1(9Z)/18:2(9Z,12Z)) + CDP-DG(20:3(5Z,8Z,11Z)/20:4(8Z,11Z,14Z,17Z)) => CL(16:1(9Z)/18:2(9Z,12Z)/20:3(5Z,8Z,11Z)/20:4(8Z,11Z,14Z,17Z)) + Cytidine monophosphate
PG(16:1(9Z)/18:2(9Z,12Z)) + CDP-DG(20:3(5Z,8Z,11Z)/20:5(5Z,8Z,11Z,14Z,17Z)) => CL(16:1(9Z)/18:2(9Z,12Z)/20:3(5Z,8Z,11Z)/20:5(5Z,8Z,11Z,14Z,17Z)) + Cytidine monophosphate
PG(16:1(9Z)/18:2(9Z,12Z)) + CDP-DG(20:3(8Z,11Z,14Z)/20:3(8Z,11Z,14Z)) => CL(16:1(9Z)/18:2(9Z,12Z)/20:3(8Z,11Z,14Z)/20:3(8Z,11Z,14Z)) + Cytidine monophosphate
PG(16:1(9Z)/18:2(9Z,12Z)) + CDP-DG(20:3(8Z,11Z,14Z)/20:4(5Z,8Z,11Z,14Z)) => CL(16:1(9Z)/18:2(9Z,12Z)/20:3(8Z,11Z,14Z)/20:4(5Z,8Z,11Z,14Z)) + Cytidine monophosphate
PG(16:1(9Z)/18:2(9Z,12Z)) + CDP-DG(20:3(8Z,11Z,14Z)/20:4(8Z,11Z,14Z,17Z)) => CL(16:1(9Z)/18:2(9Z,12Z)/20:3(8Z,11Z,14Z)/20:4(8Z,11Z,14Z,17Z)) + Cytidine monophosphate
PG(16:1(9Z)/18:2(9Z,12Z)) + CDP-DG(20:3(8Z,11Z,14Z)/20:5(5Z,8Z,11Z,14Z,17Z)) => CL(16:1(9Z)/18:2(9Z,12Z)/20:3(8Z,11Z,14Z)/20:5(5Z,8Z,11Z,14Z,17Z)) + Cytidine monophosphate
PG(16:1(9Z)/18:2(9Z,12Z)) + CDP-DG(20:4(5Z,8Z,11Z,14Z)/20:4(5Z,8Z,11Z,14Z)) => CL(16:1(9Z)/18:2(9Z,12Z)/20:4(5Z,8Z,11Z,14Z)/20:4(5Z,8Z,11Z,14Z)) + Cytidine monophosphate
PG(16:1(9Z)/18:2(9Z,12Z)) + CDP-DG(20:4(5Z,8Z,11Z,14Z)/20:4(8Z,11Z,14Z,17Z)) => CL(16:1(9Z)/18:2(9Z,12Z)/20:4(5Z,8Z,11Z,14Z)/20:4(8Z,11Z,14Z,17Z)) + Cytidine monophosphate
PG(16:1(9Z)/18:2(9Z,12Z)) + CDP-DG(20:4(5Z,8Z,11Z,14Z)/20:5(5Z,8Z,11Z,14Z,17Z)) => CL(16:1(9Z)/18:2(9Z,12Z)/20:4(5Z,8Z,11Z,14Z)/20:5(5Z,8Z,11Z,14Z,17Z)) + Cytidine monophosphate
PG(16:1(9Z)/18:2(9Z,12Z)) + CDP-DG(20:4(8Z,11Z,14Z,17Z)/20:4(8Z,11Z,14Z,17Z)) => CL(16:1(9Z)/18:2(9Z,12Z)/20:4(8Z,11Z,14Z,17Z)/20:4(8Z,11Z,14Z,17Z)) + Cytidine monophosphate
PG(16:1(9Z)/18:2(9Z,12Z)) + CDP-DG(20:4(8Z,11Z,14Z,17Z)/20:5(5Z,8Z,11Z,14Z,17Z)) => CL(16:1(9Z)/18:2(9Z,12Z)/20:4(8Z,11Z,14Z,17Z)/20:5(5Z,8Z,11Z,14Z,17Z)) + Cytidine monophosphate
PG(16:1(9Z)/18:2(9Z,12Z)) + CDP-DG(20:5(5Z,8Z,11Z,14Z,17Z)/20:5(5Z,8Z,11Z,14Z,17Z)) => CL(16:1(9Z)/18:2(9Z,12Z)/20:5(5Z,8Z,11Z,14Z,17Z)/20:5(5Z,8Z,11Z,14Z,17Z)) + Cytidine monophosphate
PG(16:1(9Z)/18:3(6Z,9Z,12Z)) + CDP-DG(18:3(6Z,9Z,12Z)/18:3(6Z,9Z,12Z)) => CL(16:1(9Z)/18:3(6Z,9Z,12Z)/18:3(6Z,9Z,12Z)/18:3(6Z,9Z,12Z)) + Cytidine monophosphate
PG(16:1(9Z)/18:3(6Z,9Z,12Z)) + CDP-DG(18:3(6Z,9Z,12Z)/18:3(9Z,12Z,15Z)) => CL(16:1(9Z)/18:3(6Z,9Z,12Z)/18:3(6Z,9Z,12Z)/18:3(9Z,12Z,15Z)) + Cytidine monophosphate
PG(16:1(9Z)/18:3(6Z,9Z,12Z)) + CDP-DG(18:3(6Z,9Z,12Z)/20:0) => CL(16:1(9Z)/18:3(6Z,9Z,12Z)/18:3(6Z,9Z,12Z)/20:0) + Cytidine monophosphate
PG(16:1(9Z)/18:3(6Z,9Z,12Z)) + CDP-DG(18:3(6Z,9Z,12Z)/20:3(5Z,8Z,11Z)) => CL(16:1(9Z)/18:3(6Z,9Z,12Z)/18:3(6Z,9Z,12Z)/20:3(5Z,8Z,11Z)) + Cytidine monophosphate
PG(16:1(9Z)/18:3(6Z,9Z,12Z)) + CDP-DG(18:3(6Z,9Z,12Z)/20:3(8Z,11Z,14Z)) => CL(16:1(9Z)/18:3(6Z,9Z,12Z)/18:3(6Z,9Z,12Z)/20:3(8Z,11Z,14Z)) + Cytidine monophosphate
PG(16:1(9Z)/18:3(6Z,9Z,12Z)) + CDP-DG(18:3(6Z,9Z,12Z)/20:4(5Z,8Z,11Z,14Z)) => CL(16:1(9Z)/18:3(6Z,9Z,12Z)/18:3(6Z,9Z,12Z)/20:4(5Z,8Z,11Z,14Z)) + Cytidine monophosphate
PG(16:1(9Z)/18:3(6Z,9Z,12Z)) + CDP-DG(18:3(6Z,9Z,12Z)/20:4(8Z,11Z,14Z,17Z)) => CL(16:1(9Z)/18:3(6Z,9Z,12Z)/18:3(6Z,9Z,12Z)/20:4(8Z,11Z,14Z,17Z)) + Cytidine monophosphate
PG(16:1(9Z)/18:3(6Z,9Z,12Z)) + CDP-DG(18:3(6Z,9Z,12Z)/20:5(5Z,8Z,11Z,14Z,17Z)) => CL(16:1(9Z)/18:3(6Z,9Z,12Z)/18:3(6Z,9Z,12Z)/20:5(5Z,8Z,11Z,14Z,17Z)) + Cytidine monophosphate
PG(16:1(9Z)/18:3(6Z,9Z,12Z)) + CDP-DG(18:3(9Z,12Z,15Z)/18:3(9Z,12Z,15Z)) => CL(16:1(9Z)/18:3(6Z,9Z,12Z)/18:3(9Z,12Z,15Z)/18:3(9Z,12Z,15Z)) + Cytidine monophosphate
PG(16:1(9Z)/18:3(6Z,9Z,12Z)) + CDP-DG(18:3(9Z,12Z,15Z)/20:0) => CL(16:1(9Z)/18:3(6Z,9Z,12Z)/18:3(9Z,12Z,15Z)/20:0) + Cytidine monophosphate

Enzyme or complex: Cardiolipin synthase (Probable cardiolipin synthase (CMP-forming), crls-1, UniProt O01916) (part 9 of 19)